tarmodelspombe (hongzhonglu/AlphaGEM): Dipeptidases
Organism: an organism or community that the file does not name
12 reactions and 3 genes.

1. Methionine aminopeptidase 2 (MAP 2) (MetAP 2) (EC 3.4.11.18) (Peptidase M) (r_4156)
   H2O + Met-Ala <-> L-methionine + L-alanine  (vacuole)
   Genes: O60085 or O59730
   Note: added after new annotation (PR #142)

2. Vacuolar aminopeptidase 1 (EC 3.4.11.22) (Aminopeptidase yscI) (Leucine aminopeptidase IV) (LAPIV) (Lysosomal aminopeptidase III) (Polypeptidase) (Vacuolar aminopeptidase I) (r_4203)
   H2O + Ala-Gly <-> L-alanine + L-glycine  (vacuole)
   Genes: O36014
   Note: added after new annotation (PR #142)

3. Vacuolar aminopeptidase 1 (EC 3.4.11.22) (Aminopeptidase yscI) (Leucine aminopeptidase IV) (LAPIV) (Lysosomal aminopeptidase III) (Polypeptidase) (Vacuolar aminopeptidase I) (r_4204)
   H2O + Ala-Leu <-> L-leucine + L-alanine  (vacuole)
   Genes: O36014
   Note: added after new annotation (PR #142)

4. dipeptidase (r_4362), EC 3.4.13.18
   H2O + Gly-Met -> L-methionine + L-glycine  (vacuole)
   MetaNetX MNXR123343
   Note: added after the Biolog update (PR #149); rhea:37323;Gly-Met_N Source

5. dipeptidase (r_4386), EC 3.4.13.18
   H2O + Ala-Asp -> L-aspartate + L-alanine  (vacuole)
   MetaNetX MNXR123344
   Note: added after the Biolog update (PR #149); rhea:37267;Ala-Asp_N Source

6. L-alanyl-gamma-L-glutamate peptidase (r_4409), EC 3.4.13.18
   H2O + Ala-Glu -> L-glutamate + L-alanine  (vacuole)
   MetaNetX MNXR101011
   Note: added after the Biolog update (PR #149); rhea:29335;Ala-Glu_N Source

7. cytosol nonspecific dipeptidase (r_4414), EC 3.4.13.18
   H2O + Ala-Gln -> L-glutamine + L-alanine  (vacuole)
   MetaNetX MNXR123345
   Note: added after the Biolog update (PR #149); rhea:37275;Ala-Gln_N Source

8. Cytosol non-specific dipeptidase (r_4415), EC 3.4.13.18
   H2O + Ala-His -> L-histidine + L-alanine  (vacuole)
   MetaNetX MNXR123347
   Note: added after the Biolog update (PR #149); rhea:37283;Ala-His_N Source

9. Cytosol non-specific dipeptidase (r_4416), EC 3.4.13.18
   H2O + Ala-Thr -> L-alanine + L-threonine  (vacuole)
   MetaNetX MNXR123349
   Note: added after the Biolog update (PR #149); rhea:37299;Ala-Thr_N Source

10. Cytosol non-specific dipeptidase (r_4417), EC 3.4.13.18
   H2O + Gly-Asn -> L-asparagine + L-glycine  (vacuole)
   MetaNetX MNXR123350
   Note: added after the Biolog update (PR #149); rhea:37307;Gly-Asn_N Source

11. Cytosol non-specific dipeptidase (r_4418), EC 3.4.13.18
   H2O + Gly-Gln -> L-glutamine + L-glycine  (vacuole)
   MetaNetX MNXR123351
   Note: added after the Biolog update (PR #149); rhea:37315;Gly-Gln_N Source

12. cytosol nonspecific dipeptidase (r_4439), EC 3.4.13.18
   H2O + Gly-Glu -> L-glutamate + L-glycine  (vacuole)
   MetaNetX MNXR123352
   Note: added after the Biolog update (PR #149); rhea:36463;Gly-Glu_N Source